Lactobacillus johnsonii strain 117a (Tjmoutinho/Lactobacillus): Peptidoglycan biosynthesis
Organism: Lactobacillus johnsonii
7 reactions and 4 genes.
The model file names no subsystems; reactions are grouped by the subsystem or pathway that their identifiers have in BiGG, VMH, KEGG or MetaCyc, so a group may be only a fragment of its pathway.

reaction | equation | compartment | EC | gene rule | PMID
UDP-N-acetylmuramoyl-L-alanyl-D-glutamate:L-lysine gamma-ligase (ADP-forming) | ATP + L-Lysine + UDP-N-acetylmuramoyl-L-alanyl-D-glutamate <-> ADP + Phosphate + H+ + UDP-N-acetylmuramoyl-L-alanyl-D-glutamyl-L-lysine | cytosol | 6.3.2.7 | 33959_._336_._peg_._863 | -
Undecaprenyl-diphosphate phosphohydrolase | H2O + Bactoprenyl diphosphate -> Phosphate + 2 H+ + Undecaprenylphosphate | cytosol | 3.6.1.27 | - | -
UDPMurAc(oyl-L-Ala-D-gamma-Glu-L-Lys-D-Ala-D-Ala):undecaprenyl-phosphate phospho-N-acetylmuramoyl-pentapeptide-transferase | Undecaprenylphosphate + UDPMurAc(oyl-L-Ala-D-gamma-Glu-L-Lys-D-Ala-D-Ala) <-> UMP + MurAc(oyl-L-Ala-D-gamma-Glu-L-Lys-D-Ala-D-Ala)-diphospho- undecaprenol | cytosol | 2.7.8.13 | 33959_._336_._peg_._299 | -
UDP-N-acetylmuramoyl-L-alanyl-gamma-D-glutamyl-meso-2,6-diaminopimeloyl-D-alanyl-D-alanine:undecaprenyl-phosphate phospho-N-acetylmuramoyl-pentapeptide-transferase | Undecaprenylphosphate + UDP-N-acetylmuramoyl-L-alanyl-D-glutamyl-6-carboxy-L-lysyl-D-alanyl- D-alanine <-> UMP + Undecaprenyl-diphospho-N-acetylmuramoyl-L-alanyl-D-glutamyl-meso-2-6-diaminopimeloyl-D-alanyl-D-alanine | cytosol | 2.7.8.13 | 33959_._336_._peg_._299 | -
UDP-N-acetyl-D-glucosamine:undecaprenyl-diphospho-N-acetylmuramoyl-L-alanyl-gamma-D-glutamyl-meso-2,6-diaminopimeloyl-D-alanyl-D-alanine 4-beta-N-acetylglucosaminlytransferase | UDP-N-acetylglucosamine + Undecaprenyl-diphospho-N-acetylmuramoyl-L-alanyl-D-glutamyl-meso-2-6-diaminopimeloyl-D-alanyl-D-alanine <-> UDP + Undecaprenyl-diphospho-N-acetylmuramoyl--N-acetylglucosamine-L-ala-D-glu-meso-2-6-diaminopimeloyl-D-ala-D-ala | cytosol | 2.4.1.227 | 33959_._336_._peg_._297 | -
UDP-N-acetyl-D-glucosamine:N-acetyl-alpha-D-muramyl(oyl-L-Ala-gamma-D-Glu-L-Lys-D-Ala-D-Ala)-diphosphoundecaprenol 4-beta-N-acetylglucosaminlytransferase | UDP-N-acetylglucosamine + MurAc(oyl-L-Ala-D-gamma-Glu-L-Lys-D-Ala-D-Ala)-diphospho- undecaprenol <-> UDP + Undecaprenyl-diphospho-N-acetylmuramoyl-(N-acetylglucosamine)-L-alanyl-gamma-D-glutamyl-L-lysyl-D-alanyl-D-alanine | cytosol | 2.4.1.227 | 33959_._336_._peg_._297 | -
Undecaprenyl-diphospho-N-acetylmuramoyl-(N-acetylglucosamine)-L-alanyl-gamma-D-glutamyl-L-lysyl-D-alanyl-D-alanine:ammonia ligase (ADP-forming) | ATP + NH3 + Undecaprenyl-diphospho-N-acetylmuramoyl-(N-acetylglucosamine)-L-alanyl-gamma-D-glutamyl-L-lysyl-D-alanyl-D-alanine -> ADP + Phosphate + H+ + Undecaprenyl-diphospho-N-acetylmuramoyl-(N-acetylglucosamine)-L-alanyl-D-isoglutaminyl-L-lysyl-D-alanyl-D-alanine | cytosol | 6.3.5.- | 33959_._336_._peg_._857 | -